# Cardiolipin Biosynthesis CL(18:1(9Z)/20:3(11Z,14Z,17Z)/20:3(11Z,14Z,17Z)/14:0) (SMP0215451, PW217144)

Organism: Homo sapiens
Category: Metabolite Pathway / Metabolic

## Description
Cardiolipin (CL) is an important component of the inner mitochondrial membrane where it constitutes about 20% of the total lipid composition. It is essential for the optimal function of numerous enzymes that are involved in mitochondrial energy metabolism (Wikipedia). Cardiolipin biosynthesis occurs mainly in the mitochondria, but there also exists an alternative synthesis route for CDP-diacylglycerol that takes place in the endoplasmic reticulum. This second route may supplement this pathway. All membrane-localized enzymes are coloured dark green in the image. First, dihydroxyacetone phosphate (or glycerone phosphate) from glycolysis is used by the cytosolic enzyme glycerol-3-phosphate dehydrogenase [NAD(+)] to synthesize sn-glycerol 3-phosphate. Second, the mitochondrial outer membrane enzyme glycerol-3-phosphate acyltransferase esterifies an acyl-group to the sn-1 position of sn-glycerol 3-phosphate to form 1-acyl-sn-glycerol 3-phosphate (lysophosphatidic acid or LPA). Third, the enzyme 1-acyl-sn-glycerol-3-phosphate acyltransferase converts LPA into phosphatidic acid (PA or 1,2-diacyl-sn-glycerol 3-phosphate) by esterifying an acyl-group to the sn-2 position of the glycerol backbone. PA is then transferred to the inner mitochondrial membrane to continue cardiolipin synthesis. Fourth, magnesium-dependent phosphatidate cytidylyltransferase catalyzes the conversion of PA into CDP-diacylglycerol. Fifth, CDP-diacylglycerol--glycerol-3-phosphate 3-phosphatidyltransferase synthesizes phosphatidylglycerophosphate (PGP). Sixth, phosphatidylglycerophosphatase and protein-tyrosine phosphatase dephosphorylates PGP to form phosphatidylglycerol (PG). Last, cardiolipin synthase catalyzes the synthesis of cardiolipin by transferring a phosphatidyl group from a second CDP-diacylglycerol to PG. It requires a divalent metal cation cofactor.

## Reactions among these elements
1. Dihydroxyacetone phosphate + NADH => Glycerol 3-phosphate + NAD; catalyst: Glycerol-3-phosphate dehydrogenase [NAD(+)], cytoplasmic (GPD1)
2. Oleoyl-CoA + Glycerol 3-phosphate => Coenzyme A + LysoPA(18:1(9Z)/0:0); catalyst: Glycerol-3-phosphate acyltransferase (GPAM), glycerol-3-phosphate acyltransferase

## Proteins
Glycerol-3-phosphate dehydrogenase [NAD(+)], cytoplasmic (GPD1, P21695); 1-Acyl-sn-glycerol-3-phosphate acyltransferase epsilon (AGPAT5, Q9NUQ2); Phosphatidate cytidylyltransferase 2 (CDS2, O95674); CDP-diacylglycerol--glycerol-3-phosphate 3-phosphatidyltransferase, mitochondrial (PGS1, Q32NB8); Phosphatidylglycerophosphatase and protein-tyrosine phosphatase 1 (PTPMT1, Q8WUK0); Cardiolipin synthase (CRLS1, Q9UJA2); Glycerol-3-phosphate acyltransferase

## Genes in the diagram
GPAM

## Metabolites
Coenzyme A; Cytidine monophosphate; Cytidine triphosphate; Dihydroxyacetone phosphate; Eicosatrienoyl-CoA; Glycerol 3-phosphate; Hydrogen Ion; LysoPA(18:1(9Z)/0:0); NAD; NADH; Oleoyl-CoA; PG(16:0/16:0); Phosphate; Pyrophosphate; Water

## References
PMID 16678169, PMID 21173190, PMID 22409430, PMID 18238778, PMID 16460752, PMID 24549054, PMID 7772607, PMID 14702039, PMID 17974005